One subsystem of Published model iIT341, a genome-scale metabolic model of Helicobacter pylori 26695: 1 reaction and 1 gene.
The model file names no subsystems; reactions are grouped by the subsystem or pathway that their identifiers have in BiGG, VMH, KEGG or MetaCyc, so a group may be only a fragment of its pathway.

- 4 H+ + Uroporphyrinogen I → 4 CO2 + Coproporphyrinogen I in the cytosol. uroporphyrinogen decarboxylase (uroporphyrinogen I) (EC 4.1.1.37), encoded by HP0604.

Subsystem: Porphyrin and chlorophyll metabolism